Metabolic pathways - Paraburkholderia pallida (part 1 of 12)
KEGG pathway ppai01100
Organism: Paraburkholderia pallida (Prokaryotes > Bacteria > Betaproteobacteria > Paraburkholderia)
The steps and any description are KEGG's general ones. This genome's genes are matched to them by orthology.
Class: Pathway map

[Fatty acid biosynthesis, elongation (module M00083, complete in this genome)]
Step 1: Acetyl-[acyl-carrier protein] + Malonyl-[acyl-carrier protein] <=> Acetoacetyl-[acp]. Acetyl-[acyl-carrier protein] + Malonyl-[acyl-carrier protein] <=> Acetoacetyl-[acp] + CO2 + Acyl-carrier protein (R04355, EC 2.3.1.179, 2.3.1.41). Catalysed by 3-oxoacyl-[acyl-carrier-protein] synthase I: E1956_39970; 3-oxoacyl-[acyl-carrier-protein] synthase II: fabF (E1956_07890).
Step 2: Acetoacetyl-[acp] <=> (3R)-3-Hydroxybutanoyl-[acyl-carrier protein]. (3R)-3-Hydroxybutanoyl-[acyl-carrier protein] + NADP+ <=> Acetoacetyl-[acp] + NADPH + H+ (R04533, EC 1.1.1.100). Catalysed by 3-oxoacyl-[acyl-carrier protein] reductase: fabG (E1956_07880), E1956_08545, E1956_13525, E1956_14335, E1956_16060, E1956_16520, E1956_16805, E1956_22210, E1956_28310, E1956_28545, E1956_31220, E1956_31940, E1956_33895, E1956_37180, E1956_37775, fabG (E1956_39930), E1956_41805, E1956_41810.
Step 3: (3R)-3-Hydroxybutanoyl-[acyl-carrier protein] <=> But-2-enoyl-[acyl-carrier protein]. (3R)-3-Hydroxybutanoyl-[acyl-carrier protein] <=> But-2-enoyl-[acyl-carrier protein] + H2O (R04428, EC 4.2.1.59). Catalysed by 3-hydroxyacyl-[acyl-carrier-protein] dehydratase: fabZ (E1956_11375).
Step 4: But-2-enoyl-[acyl-carrier protein] <=> Butyryl-[acp]. Butyryl-[acp] + NAD+ <=> But-2-enoyl-[acyl-carrier protein] + NADH + H+ (R04429, EC 1.3.1.9). Catalysed by enoyl-[acyl-carrier protein] reductase I: fabI (E1956_01885), fabI (E1956_11685); enoyl-[acyl-carrier protein] reductase / trans-2-enoyl-CoA reductase (NAD+): E1956_35930. Alternatively: Butyryl-[acp] + NADP+ <=> But-2-enoyl-[acyl-carrier protein] + NADPH + H+ (R04430, EC 1.3.1.10, 1.3.1.104). Catalysed by enoyl-[acyl-carrier protein] reductase I: fabI; enoyl-[acyl-carrier protein] reductase III: E1956_04250.
Step 5: Butyryl-[acp] + Malonyl-[acyl-carrier protein] <=> 3-Oxohexanoyl-[acp]. Butyryl-[acp] + Malonyl-[acyl-carrier protein] <=> 3-Oxohexanoyl-[acp] + CO2 + Acyl-carrier protein (R04952, EC 2.3.1.179, 2.3.1.41). Catalysed by 3-oxoacyl-[acyl-carrier-protein] synthase I: E1956_39970; 3-oxoacyl-[acyl-carrier-protein] synthase II: fabF.
Step 6: 3-Oxohexanoyl-[acp] <=> (3R)-3-Hydroxyhexanoyl-[acyl-carrier protein]. (3R)-3-Hydroxyhexanoyl-[acyl-carrier protein] + NADP+ <=> 3-Oxohexanoyl-[acp] + NADPH + H+ (R04953, EC 1.1.1.100). Catalysed by 3-oxoacyl-[acyl-carrier protein] reductase: fabG, E1956_08545, E1956_13525, E1956_14335, E1956_16060, E1956_16520, E1956_16805, E1956_22210, E1956_28310, E1956_28545, E1956_31220, E1956_31940, E1956_33895, E1956_37180, E1956_37775, E1956_41805, E1956_41810.
Step 7: (3R)-3-Hydroxyhexanoyl-[acyl-carrier protein] <=> trans-Hex-2-enoyl-[acp]. (3R)-3-Hydroxyhexanoyl-[acyl-carrier protein] <=> trans-Hex-2-enoyl-[acp] + H2O (R04954, EC 4.2.1.59). Catalysed by 3-hydroxyacyl-[acyl-carrier-protein] dehydratase: fabZ.
Step 8: trans-Hex-2-enoyl-[acp] <=> Hexanoyl-[acp]. Hexanoyl-[acp] + NAD+ <=> trans-Hex-2-enoyl-[acp] + NADH + H+ (R04955, EC 1.3.1.9). Catalysed by enoyl-[acyl-carrier protein] reductase I: fabI; enoyl-[acyl-carrier protein] reductase / trans-2-enoyl-CoA reductase (NAD+): E1956_35930. Alternatively: Hexanoyl-[acp] + NADP+ <=> trans-Hex-2-enoyl-[acp] + NADPH + H+ (R04956, EC 1.3.1.10, 1.3.1.104). Catalysed by enoyl-[acyl-carrier protein] reductase I: fabI; enoyl-[acyl-carrier protein] reductase III: E1956_04250.
Step 9: Hexanoyl-[acp] + Malonyl-[acyl-carrier protein] <=> 3-Oxooctanoyl-[acp]. Hexanoyl-[acp] + Malonyl-[acyl-carrier protein] <=> 3-Oxooctanoyl-[acp] + CO2 + Acyl-carrier protein (R04957, EC 2.3.1.179, 2.3.1.41). Catalysed by 3-oxoacyl-[acyl-carrier-protein] synthase I: E1956_39970; 3-oxoacyl-[acyl-carrier-protein] synthase II: fabF.
Step 10: 3-Oxooctanoyl-[acp] <=> (3R)-3-Hydroxyoctanoyl-[acyl-carrier protein]. (3R)-3-Hydroxyoctanoyl-[acyl-carrier protein] + NADP+ <=> 3-Oxooctanoyl-[acp] + NADPH + H+ (R04536, EC 1.1.1.100). Catalysed by 3-oxoacyl-[acyl-carrier protein] reductase: fabG, E1956_08545, E1956_13525, E1956_14335, E1956_16060, E1956_16520, E1956_16805, E1956_22210, E1956_28310, E1956_28545, E1956_31220, E1956_31940, E1956_33895, E1956_37180, E1956_37775, E1956_41805, E1956_41810.
Step 11: (3R)-3-Hydroxyoctanoyl-[acyl-carrier protein] <=> trans-Oct-2-enoyl-[acp]. (3R)-3-Hydroxyoctanoyl-[acyl-carrier protein] <=> trans-Oct-2-enoyl-[acp] + H2O (R04537, EC 4.2.1.59). Catalysed by 3-hydroxyacyl-[acyl-carrier-protein] dehydratase: fabZ.
Step 12: trans-Oct-2-enoyl-[acp] <=> Octanoyl-[acp]. Octanoyl-[acp] + NAD+ <=> trans-Oct-2-enoyl-[acp] + NADH + H+ (R04958, EC 1.3.1.9). Catalysed by enoyl-[acyl-carrier protein] reductase I: fabI; enoyl-[acyl-carrier protein] reductase / trans-2-enoyl-CoA reductase (NAD+): E1956_35930. Alternatively: Octanoyl-[acp] + NADP+ <=> trans-Oct-2-enoyl-[acp] + NADPH + H+ (R04959, EC 1.3.1.10, 1.3.1.104). Catalysed by enoyl-[acyl-carrier protein] reductase I: fabI; enoyl-[acyl-carrier protein] reductase III: E1956_04250.
Step 13: Octanoyl-[acp] + Malonyl-[acyl-carrier protein] <=> 3-Oxodecanoyl-[acp]. Octanoyl-[acp] + Malonyl-[acyl-carrier protein] <=> 3-Oxodecanoyl-[acp] + CO2 + Acyl-carrier protein (R04960, EC 2.3.1.179, 2.3.1.41). Catalysed by 3-oxoacyl-[acyl-carrier-protein] synthase I: E1956_39970; 3-oxoacyl-[acyl-carrier-protein] synthase II: fabF.
Step 14: 3-Oxodecanoyl-[acp] <=> (3R)-3-Hydroxydecanoyl-[acyl-carrier protein]. (3R)-3-Hydroxydecanoyl-[acyl-carrier protein] + NADP+ <=> 3-Oxodecanoyl-[acp] + NADPH (R04534, EC 1.1.1.100). Catalysed by 3-oxoacyl-[acyl-carrier protein] reductase: fabG, E1956_08545, E1956_13525, E1956_14335, E1956_16060, E1956_16520, E1956_16805, E1956_22210, E1956_28310, E1956_28545, E1956_31220, E1956_31940, E1956_33895, E1956_37180, E1956_37775, E1956_41805, E1956_41810.
Step 15: (3R)-3-Hydroxydecanoyl-[acyl-carrier protein] <=> trans-Dec-2-enoyl-[acp]. (3R)-3-Hydroxydecanoyl-[acyl-carrier protein] <=> trans-Dec-2-enoyl-[acp] + H2O (R04535, EC 4.2.1.59). Catalysed by 3-hydroxyacyl-[acyl-carrier-protein] dehydratase: fabZ.
Step 16: trans-Dec-2-enoyl-[acp] <=> Decanoyl-[acp]. Decanoyl-[acp] + NAD+ <=> trans-Dec-2-enoyl-[acp] + NADH + H+ (R04961, EC 1.3.1.9). Catalysed by enoyl-[acyl-carrier protein] reductase I: fabI; enoyl-[acyl-carrier protein] reductase / trans-2-enoyl-CoA reductase (NAD+): E1956_35930. Alternatively: Decanoyl-[acp] + NADP+ <=> trans-Dec-2-enoyl-[acp] + NADPH + H+ (R04962, EC 1.3.1.10, 1.3.1.104). Catalysed by enoyl-[acyl-carrier protein] reductase I: fabI; enoyl-[acyl-carrier protein] reductase III: E1956_04250.
Step 17: Decanoyl-[acp] + Malonyl-[acyl-carrier protein] <=> 3-Oxododecanoyl-[acp]. Decanoyl-[acp] + Malonyl-[acyl-carrier protein] <=> 3-Oxododecanoyl-[acp] + CO2 + Acyl-carrier protein (R04963, EC 2.3.1.179, 2.3.1.41). Catalysed by 3-oxoacyl-[acyl-carrier-protein] synthase I: E1956_39970; 3-oxoacyl-[acyl-carrier-protein] synthase II: fabF.
Step 18: 3-Oxododecanoyl-[acp] <=> (3R)-3-Hydroxydodecanoyl-[acyl-carrier protein]. (3R)-3-Hydroxydodecanoyl-[acyl-carrier protein] + NADP+ <=> 3-Oxododecanoyl-[acp] + NADPH + H+ (R04964, EC 1.1.1.100). Catalysed by 3-oxoacyl-[acyl-carrier protein] reductase: fabG, E1956_08545, E1956_13525, E1956_14335, E1956_16060, E1956_16520, E1956_16805, E1956_22210, E1956_28310, E1956_28545, E1956_31220, E1956_31940, E1956_33895, E1956_37180, E1956_37775, E1956_41805, E1956_41810.
Step 19: (3R)-3-Hydroxydodecanoyl-[acyl-carrier protein] <=> trans-Dodec-2-enoyl-[acp]. (3R)-3-Hydroxydodecanoyl-[acyl-carrier protein] <=> trans-Dodec-2-enoyl-[acp] + H2O (R04965, EC 4.2.1.59). Catalysed by 3-hydroxyacyl-[acyl-carrier-protein] dehydratase: fabZ.
Step 20: trans-Dodec-2-enoyl-[acp] <=> Dodecanoyl-[acyl-carrier protein]. Dodecanoyl-[acyl-carrier protein] + NAD+ <=> trans-Dodec-2-enoyl-[acp] + NADH + H+ (R04724, EC 1.3.1.9). Catalysed by enoyl-[acyl-carrier protein] reductase I: fabI; enoyl-[acyl-carrier protein] reductase / trans-2-enoyl-CoA reductase (NAD+): E1956_35930. Alternatively: Dodecanoyl-[acyl-carrier protein] + NADP+ <=> trans-Dodec-2-enoyl-[acp] + NADPH + H+ (R04725, EC 1.3.1.10, 1.3.1.104). Catalysed by enoyl-[acyl-carrier protein] reductase I: fabI; enoyl-[acyl-carrier protein] reductase III: E1956_04250.
Step 21: Dodecanoyl-[acyl-carrier protein] + Malonyl-[acyl-carrier protein] <=> 3-Oxotetradecanoyl-[acp]. Dodecanoyl-[acyl-carrier protein] + Malonyl-[acyl-carrier protein] <=> 3-Oxotetradecanoyl-[acp] + CO2 + Acyl-carrier protein (R04726, EC 2.3.1.179, 2.3.1.41). Catalysed by 3-oxoacyl-[acyl-carrier-protein] synthase I: E1956_39970; 3-oxoacyl-[acyl-carrier-protein] synthase II: fabF.
Step 22: 3-Oxotetradecanoyl-[acp] <=> (3R)-3-Hydroxytetradecanoyl-[acyl-carrier protein]. (3R)-3-Hydroxytetradecanoyl-[acyl-carrier protein] + NADP+ <=> 3-Oxotetradecanoyl-[acp] + NADPH + H+ (R04566, EC 1.1.1.100). Catalysed by 3-oxoacyl-[acyl-carrier protein] reductase: fabG, E1956_08545, E1956_13525, E1956_14335, E1956_16060, E1956_16520, E1956_16805, E1956_22210, E1956_28310, E1956_28545, E1956_31220, E1956_31940, E1956_33895, E1956_37180, E1956_37775, E1956_41805, E1956_41810.
Step 23: (3R)-3-Hydroxytetradecanoyl-[acyl-carrier protein] <=> trans-Tetradec-2-enoyl-[acp]. (3R)-3-Hydroxytetradecanoyl-[acyl-carrier protein] <=> trans-Tetradec-2-enoyl-[acp] + H2O (R04568, EC 4.2.1.59). Catalysed by 3-hydroxyacyl-[acyl-carrier-protein] dehydratase: fabZ.
Step 24: trans-Tetradec-2-enoyl-[acp] <=> Tetradecanoyl-[acp]. Tetradecanoyl-[acp] + NAD+ <=> trans-Tetradec-2-enoyl-[acp] + NADH + H+ (R04966, EC 1.3.1.9). Catalysed by enoyl-[acyl-carrier protein] reductase I: fabI; enoyl-[acyl-carrier protein] reductase / trans-2-enoyl-CoA reductase (NAD+): E1956_35930. Alternatively: Tetradecanoyl-[acp] + NADP+ <=> trans-Tetradec-2-enoyl-[acp] + NADPH + H+ (R04967, EC 1.3.1.10, 1.3.1.104). Catalysed by enoyl-[acyl-carrier protein] reductase I: fabI; enoyl-[acyl-carrier protein] reductase III: E1956_04250.
Step 25: Tetradecanoyl-[acp] + Malonyl-[acyl-carrier protein] <=> 3-Oxohexadecanoyl-[acp]. Tetradecanoyl-[acp] + Malonyl-[acyl-carrier protein] <=> 3-Oxohexadecanoyl-[acp] + CO2 + Acyl-carrier protein (R04968, EC 2.3.1.179, 2.3.1.41). Catalysed by 3-oxoacyl-[acyl-carrier-protein] synthase I: E1956_39970; 3-oxoacyl-[acyl-carrier-protein] synthase II: fabF.
Step 26: 3-Oxohexadecanoyl-[acp] <=> (3R)-3-Hydroxypalmitoyl-[acyl-carrier protein]. (3R)-3-Hydroxypalmitoyl-[acyl-carrier protein] + NADP+ <=> 3-Oxohexadecanoyl-[acp] + NADPH + H+ (R04543, EC 1.1.1.100). Catalysed by 3-oxoacyl-[acyl-carrier protein] reductase: fabG, E1956_08545, E1956_13525, E1956_14335, E1956_16060, E1956_16520, E1956_16805, E1956_22210, E1956_28310, E1956_28545, E1956_31220, E1956_31940, E1956_33895, E1956_37180, E1956_37775, E1956_41805, E1956_41810.
Step 27: (3R)-3-Hydroxypalmitoyl-[acyl-carrier protein] <=> trans-Hexadec-2-enoyl-[acp]. (3R)-3-Hydroxypalmitoyl-[acyl-carrier protein] <=> trans-Hexadec-2-enoyl-[acp] + H2O (R04544, EC 4.2.1.59). Catalysed by 3-hydroxyacyl-[acyl-carrier-protein] dehydratase: fabZ.
Step 28: trans-Hexadec-2-enoyl-[acp] <=> Hexadecanoyl-[acp]. Hexadecanoyl-[acp] + NAD+ <=> trans-Hexadec-2-enoyl-[acp] + NADH + H+ (R04969, EC 1.3.1.9). Catalysed by enoyl-[acyl-carrier protein] reductase I: fabI; enoyl-[acyl-carrier protein] reductase / trans-2-enoyl-CoA reductase (NAD+): E1956_35930. Alternatively: Hexadecanoyl-[acp] + NADP+ <=> trans-Hexadec-2-enoyl-[acp] + NADPH + H+ (R04970, EC 1.3.1.10, 1.3.1.104). Catalysed by enoyl-[acyl-carrier protein] reductase I: fabI; enoyl-[acyl-carrier protein] reductase III: E1956_04250.

[beta-Oxidation (module M00087, complete in this genome)]
Step 1: Palmitoyl-CoA <=> trans-Hexadec-2-enoyl-CoA. Palmitoyl-CoA + FAD <=> trans-Hexadec-2-enoyl-CoA + FADH2 (R01279, EC 1.3.8.7, 1.3.8.8). Catalysed by acyl-CoA dehydrogenase: E1956_13150, E1956_15285, E1956_16020, E1956_19085, E1956_24605, E1956_28330, E1956_32285, E1956_33700, E1956_36655, E1956_38125, E1956_42890; long-chain-acyl-CoA dehydrogenase: E1956_41370.
Step 2: trans-Hexadec-2-enoyl-CoA <=> (S)-3-Hydroxyhexadecanoyl-CoA. (S)-3-Hydroxyhexadecanoyl-CoA <=> trans-Hexadec-2-enoyl-CoA + H2O (R04738, EC 4.2.1.17). Catalysed by enoyl-CoA hydratase: E1956_05015; 3-hydroxyacyl-CoA dehydrogenase / enoyl-CoA hydratase / 3-hydroxybutyryl-CoA epimerase: E1956_19320, E1956_43965.
Step 3: (S)-3-Hydroxyhexadecanoyl-CoA <=> 3-Oxopalmitoyl-CoA. (S)-3-Hydroxyhexadecanoyl-CoA + NAD+ <=> 3-Oxopalmitoyl-CoA + NADH + H+ (R04737, EC 1.1.1.35). Catalysed by 3-hydroxyacyl-CoA dehydrogenase / enoyl-CoA hydratase / 3-hydroxybutyryl-CoA epimerase: E1956_19320, E1956_43965; 3-hydroxyacyl-CoA dehydrogenase: E1956_05480, E1956_10425, E1956_18275, E1956_26400, E1956_42895.
Step 4: 3-Oxopalmitoyl-CoA <=> Tetradecanoyl-CoA + Acetyl-CoA. Tetradecanoyl-CoA + Acetyl-CoA <=> CoA + 3-Oxopalmitoyl-CoA (R03991, EC 2.3.1.16). Catalysed by acetyl-CoA acyltransferase: E1956_05485, E1956_18220, E1956_29680, E1956_41355.
Step 5: Tetradecanoyl-CoA <=> trans-Tetradec-2-enoyl-CoA. Tetradecanoyl-CoA + FAD <=> trans-Tetradec-2-enoyl-CoA + FADH2 (R03990, EC 1.3.8.7, 1.3.8.8). Catalysed by acyl-CoA dehydrogenase: E1956_13150, E1956_15285, E1956_16020, E1956_19085, E1956_24605, E1956_28330, E1956_32285, E1956_33700, E1956_36655, E1956_38125, E1956_42890; long-chain-acyl-CoA dehydrogenase: E1956_41370.
Step 6: trans-Tetradec-2-enoyl-CoA <=> (S)-3-Hydroxytetradecanoyl-CoA. (S)-3-Hydroxytetradecanoyl-CoA <=> trans-Tetradec-2-enoyl-CoA + H2O (R04740, EC 4.2.1.17). Catalysed by enoyl-CoA hydratase: E1956_05015; 3-hydroxyacyl-CoA dehydrogenase / enoyl-CoA hydratase / 3-hydroxybutyryl-CoA epimerase: E1956_19320, E1956_43965.
Step 7: (S)-3-Hydroxytetradecanoyl-CoA <=> 3-Oxotetradecanoyl-CoA. (S)-3-Hydroxytetradecanoyl-CoA + NAD+ <=> 3-Oxotetradecanoyl-CoA + NADH (R04739, EC 1.1.1.35). Catalysed by 3-hydroxyacyl-CoA dehydrogenase / enoyl-CoA hydratase / 3-hydroxybutyryl-CoA epimerase: E1956_19320, E1956_43965; 3-hydroxyacyl-CoA dehydrogenase: E1956_05480, E1956_10425, E1956_18275, E1956_26400, E1956_42895.
Step 8: 3-Oxotetradecanoyl-CoA <=> Lauroyl-CoA + Acetyl-CoA. Lauroyl-CoA + Acetyl-CoA <=> CoA + 3-Oxotetradecanoyl-CoA (R03858, EC 2.3.1.16). Catalysed by acetyl-CoA acyltransferase: E1956_05485, E1956_18220, E1956_29680, E1956_41355.
Step 9: Lauroyl-CoA <=> 2-trans-Dodecenoyl-CoA. Lauroyl-CoA + FAD <=> 2-trans-Dodecenoyl-CoA + FADH2 (R03857, EC 1.3.8.7, 1.3.8.8). Catalysed by acyl-CoA dehydrogenase: E1956_13150, E1956_15285, E1956_16020, E1956_19085, E1956_24605, E1956_28330, E1956_32285, E1956_33700, E1956_36655, E1956_38125, E1956_42890; long-chain-acyl-CoA dehydrogenase: E1956_41370.
Step 10: 2-trans-Dodecenoyl-CoA <=> (S)-3-Hydroxydodecanoyl-CoA. (S)-3-Hydroxydodecanoyl-CoA <=> 2-trans-Dodecenoyl-CoA + H2O (R04170, EC 4.2.1.17). Catalysed by enoyl-CoA hydratase: E1956_05015; 3-hydroxyacyl-CoA dehydrogenase / enoyl-CoA hydratase / 3-hydroxybutyryl-CoA epimerase: E1956_19320, E1956_43965.
Step 11: (S)-3-Hydroxydodecanoyl-CoA <=> 3-Oxododecanoyl-CoA. (S)-3-Hydroxydodecanoyl-CoA + NAD+ <=> 3-Oxododecanoyl-CoA + NADH + H+ (R04741, EC 1.1.1.35). Catalysed by 3-hydroxyacyl-CoA dehydrogenase / enoyl-CoA hydratase / 3-hydroxybutyryl-CoA epimerase: E1956_19320, E1956_43965; 3-hydroxyacyl-CoA dehydrogenase: E1956_05480, E1956_10425, E1956_18275, E1956_26400, E1956_42895.
Step 12: 3-Oxododecanoyl-CoA <=> Decanoyl-CoA + Acetyl-CoA. Decanoyl-CoA + Acetyl-CoA <=> CoA + 3-Oxododecanoyl-CoA (R04742, EC 2.3.1.16). Catalysed by acetyl-CoA acyltransferase: E1956_05485, E1956_18220, E1956_29680, E1956_41355.
Step 13: Decanoyl-CoA <=> trans-Dec-2-enoyl-CoA. Decanoyl-CoA + FAD <=> trans-Dec-2-enoyl-CoA + FADH2 (R04754, EC 1.3.8.7, 1.3.8.8). Catalysed by acyl-CoA dehydrogenase: E1956_13150, E1956_15285, E1956_16020, E1956_19085, E1956_24605, E1956_28330, E1956_32285, E1956_33700, E1956_36655, E1956_38125, E1956_42890; long-chain-acyl-CoA dehydrogenase: E1956_41370.
Step 14: trans-Dec-2-enoyl-CoA <=> (S)-Hydroxydecanoyl-CoA. (S)-Hydroxydecanoyl-CoA <=> trans-Dec-2-enoyl-CoA + H2O (R04744, EC 4.2.1.17). Catalysed by enoyl-CoA hydratase: E1956_05015; 3-hydroxyacyl-CoA dehydrogenase / enoyl-CoA hydratase / 3-hydroxybutyryl-CoA epimerase: E1956_19320, E1956_43965.
Step 15: (S)-Hydroxydecanoyl-CoA <=> 3-Oxodecanoyl-CoA. (S)-Hydroxydecanoyl-CoA + NAD+ <=> 3-Oxodecanoyl-CoA + NADH + H+ (R04743, EC 1.1.1.35). Catalysed by 3-hydroxyacyl-CoA dehydrogenase: E1956_05480, E1956_10425, E1956_18275, E1956_26400, E1956_42895.
Step 16: 3-Oxodecanoyl-CoA <=> Octanoyl-CoA + Acetyl-CoA. Octanoyl-CoA + Acetyl-CoA <=> CoA + 3-Oxodecanoyl-CoA (R03778, EC 2.3.1.16). Catalysed by acetyl-CoA acyltransferase: E1956_05485, E1956_18220, E1956_29680, E1956_41355.
Step 17: Octanoyl-CoA <=> trans-Oct-2-enoyl-CoA. Octanoyl-CoA + FAD <=> trans-Oct-2-enoyl-CoA + FADH2 (R03777, EC 1.3.8.7, 1.3.8.8). Catalysed by acyl-CoA dehydrogenase: E1956_13150, E1956_15285, E1956_16020, E1956_19085, E1956_24605, E1956_28330, E1956_32285, E1956_33700, E1956_36655, E1956_38125, E1956_42890; long-chain-acyl-CoA dehydrogenase: E1956_41370.
Step 18: trans-Oct-2-enoyl-CoA <=> (S)-3-Hydroxyoctanoyl-CoA. (S)-3-Hydroxyoctanoyl-CoA <=> trans-Oct-2-enoyl-CoA + H2O (R04746, EC 4.2.1.17). Catalysed by enoyl-CoA hydratase: E1956_05015; 3-hydroxyacyl-CoA dehydrogenase / enoyl-CoA hydratase / 3-hydroxybutyryl-CoA epimerase: E1956_19320, E1956_43965.
Step 19: (S)-3-Hydroxyoctanoyl-CoA <=> 3-Oxooctanoyl-CoA. (S)-3-Hydroxyoctanoyl-CoA + NAD+ <=> 3-Oxooctanoyl-CoA + NADH + H+ (R04745, EC 1.1.1.35). Catalysed by 3-hydroxyacyl-CoA dehydrogenase / enoyl-CoA hydratase / 3-hydroxybutyryl-CoA epimerase: E1956_19320, E1956_43965; 3-hydroxyacyl-CoA dehydrogenase: E1956_05480, E1956_10425, E1956_18275, E1956_26400, E1956_42895.
Step 20: 3-Oxooctanoyl-CoA <=> Hexanoyl-CoA + Acetyl-CoA. Hexanoyl-CoA + Acetyl-CoA <=> CoA + 3-Oxooctanoyl-CoA (R04747, EC 2.3.1.16). Catalysed by acetyl-CoA acyltransferase: E1956_05485, E1956_18220, E1956_29680, E1956_41355.
Step 21: Hexanoyl-CoA <=> trans-Hex-2-enoyl-CoA. Hexanoyl-CoA + FAD <=> trans-Hex-2-enoyl-CoA + FADH2 (R04751, EC 1.3.8.7, 1.3.8.8). Catalysed by acyl-CoA dehydrogenase: E1956_13150, E1956_15285, E1956_16020, E1956_19085, E1956_24605, E1956_28330, E1956_32285, E1956_33700, E1956_36655, E1956_38125, E1956_42890; long-chain-acyl-CoA dehydrogenase: E1956_41370.
Step 22: trans-Hex-2-enoyl-CoA <=> (S)-Hydroxyhexanoyl-CoA. (S)-Hydroxyhexanoyl-CoA <=> trans-Hex-2-enoyl-CoA + H2O (R04749, EC 4.2.1.17). Catalysed by enoyl-CoA hydratase: E1956_05015; 3-hydroxyacyl-CoA dehydrogenase / enoyl-CoA hydratase / 3-hydroxybutyryl-CoA epimerase: E1956_19320, E1956_43965.
Step 23: (S)-Hydroxyhexanoyl-CoA <=> 3-Oxohexanoyl-CoA. (S)-Hydroxyhexanoyl-CoA + NAD+ <=> 3-Oxohexanoyl-CoA + NADH + H+ (R04748, EC 1.1.1.35). Catalysed by 3-hydroxyacyl-CoA dehydrogenase / enoyl-CoA hydratase / 3-hydroxybutyryl-CoA epimerase: E1956_19320, E1956_43965; 3-hydroxyacyl-CoA dehydrogenase: E1956_05480, E1956_10425, E1956_18275, E1956_26400, E1956_42895.
Step 24: 3-Oxohexanoyl-CoA <=> Butanoyl-CoA + Acetyl-CoA. Acetyl-CoA + Butanoyl-CoA <=> CoA + 3-Oxohexanoyl-CoA (R01177, EC 2.3.1.16, 2.3.1.9). Catalysed by acetyl-CoA C-acetyltransferase: E1956_06970, E1956_08660, E1956_10135, E1956_10435, E1956_10620, E1956_16065, E1956_19325, E1956_28560, E1956_29330, E1956_29720, E1956_32160, E1956_33475, E1956_37160, E1956_37190, E1956_38845, E1956_40320, E1956_42900, E1956_43060, E1956_43970; acetyl-CoA acyltransferase: E1956_05485, E1956_18220, E1956_29680, E1956_41355.
Step 25: Butanoyl-CoA <=> Crotonoyl-CoA. Butanoyl-CoA + FAD <=> FADH2 + Crotonoyl-CoA (R01175, EC 1.3.8.7). Catalysed by acyl-CoA dehydrogenase: E1956_13150, E1956_15285, E1956_16020, E1956_19085, E1956_24605, E1956_28330, E1956_32285, E1956_33700, E1956_36655, E1956_38125, E1956_42890.
Step 26: Crotonoyl-CoA <=> (S)-3-Hydroxybutanoyl-CoA. (S)-3-Hydroxybutanoyl-CoA <=> Crotonoyl-CoA + H2O (R03026, EC 4.2.1.150, 4.2.1.17). Catalysed by enoyl-CoA hydratase: E1956_05015; short-chain-enoyl-CoA hydratase: E1956_37030; 3-hydroxyacyl-CoA dehydrogenase / enoyl-CoA hydratase / 3-hydroxybutyryl-CoA epimerase: E1956_19320, E1956_43965.
Step 27: (S)-3-Hydroxybutanoyl-CoA <=> Acetoacetyl-CoA. (S)-3-Hydroxybutanoyl-CoA + NAD+ <=> Acetoacetyl-CoA + NADH + H+ (R01975, EC 1.1.1.35). Catalysed by 3-hydroxyacyl-CoA dehydrogenase / enoyl-CoA hydratase / 3-hydroxybutyryl-CoA epimerase: E1956_19320, E1956_43965; 3-hydroxyacyl-CoA dehydrogenase: E1956_05480, E1956_10425, E1956_18275, E1956_26400, E1956_42895.
Step 28: Acetoacetyl-CoA <=> Acetyl-CoA. 2 Acetyl-CoA <=> CoA + Acetoacetyl-CoA (R00238, EC 2.3.1.16, 2.3.1.9). Catalysed by acetyl-CoA C-acetyltransferase: E1956_06970, E1956_08660, E1956_10135, E1956_10435, E1956_10620, E1956_16065, E1956_19325, E1956_28560, E1956_29330, E1956_29720, E1956_32160, E1956_33475, E1956_37160, E1956_37190, E1956_38845, E1956_40320, E1956_42900, E1956_43060, E1956_43970; acetyl-CoA acyltransferase: E1956_05485, E1956_18220, E1956_29680, E1956_41355.

[Citrate cycle (TCA cycle, Krebs cycle) (module M00009, complete in this genome)]
Step 1: Acetyl-CoA + Oxaloacetate <=> Citrate. Citrate + CoA <=> Acetyl-CoA + H2O + Oxaloacetate (R00351, EC 2.3.3.1, 2.3.3.5). Catalysed by citrate synthase: E1956_06355, E1956_08685, E1956_10740, gltA (E1956_18080), gltA (E1956_26570), E1956_44105; 2-methylcitrate synthase: prpC (E1956_22760).
Step 2: Citrate <=> Isocitrate. Citrate <=> cis-Aconitate + H2O (R01325, EC 4.2.1.3). Catalysed by aconitate hydratase: acnA (E1956_26515), acnA (E1956_38230); aconitate hydratase 2 / 2-methylisocitrate dehydratase: acnB (E1956_38355). Then: Isocitrate <=> cis-Aconitate + H2O (R01900, EC 4.2.1.3). Catalysed by aconitate hydratase: acnA; aconitate hydratase 2 / 2-methylisocitrate dehydratase: acnB. Alternatively: Citrate <=> Isocitrate (R01324, EC 4.2.1.3). Catalysed by aconitate hydratase: acnA; aconitate hydratase 2 / 2-methylisocitrate dehydratase: acnB.
Step 3: Isocitrate <=> 2-Oxoglutarate. Isocitrate + NADP+ <=> Oxalosuccinate + NADPH + H+ (R01899, EC 1.1.1.42). Catalysed by isocitrate dehydrogenase: E1956_06435, E1956_39855. Then: Oxalosuccinate <=> 2-Oxoglutarate + CO2 (R00268, EC 1.1.1.42). Catalysed by isocitrate dehydrogenase: E1956_06435, E1956_39855. Alternatively: Isocitrate + NADP+ <=> 2-Oxoglutarate + CO2 + NADPH + H+ (R00267, EC 1.1.1.42). Catalysed by isocitrate dehydrogenase: E1956_06435, E1956_39855.
Step 4: 2-Oxoglutarate + Enzyme N6-(lipoyl)lysine => [Dihydrolipoyllysine-residue succinyltransferase] S-succinyldihydrolipoyllysine. 2-Oxoglutarate + Thiamin diphosphate <=> 3-Carboxy-1-hydroxypropyl-ThPP + CO2 (R00621, EC 1.2.4.2). Catalysed by 2-oxoglutarate dehydrogenase E1 component: E1956_09270, E1956_22160. Then: 3-Carboxy-1-hydroxypropyl-ThPP + Enzyme N6-(lipoyl)lysine <=> [Dihydrolipoyllysine-residue succinyltransferase] S-succinyldihydrolipoyllysine + Thiamin diphosphate (R03316, EC 1.2.4.2). Catalysed by 2-oxoglutarate dehydrogenase E1 component: E1956_09270, E1956_22160. Alternatively: 2-Oxoglutarate + Enzyme N6-(lipoyl)lysine <=> [Dihydrolipoyllysine-residue succinyltransferase] S-succinyldihydrolipoyllysine + CO2 (R01700, EC 1.2.4.2). Catalysed by 2-oxoglutarate dehydrogenase E1 component: E1956_09270, E1956_22160.
Step 5: [Dihydrolipoyllysine-residue succinyltransferase] S-succinyldihydrolipoyllysine => Succinyl-CoA + Enzyme N6-(dihydrolipoyl)lysine. Succinyl-CoA + Enzyme N6-(dihydrolipoyl)lysine <=> CoA + [Dihydrolipoyllysine-residue succinyltransferase] S-succinyldihydrolipoyllysine (R02570, EC 2.3.1.61). Catalysed by 2-oxoglutarate dehydrogenase E2 component (dihydrolipoamide succinyltransferase): odhB (E1956_09275).
Step 6: Enzyme N6-(dihydrolipoyl)lysine <=> Enzyme N6-(lipoyl)lysine. Enzyme N6-(dihydrolipoyl)lysine + NAD+ <=> Enzyme N6-(lipoyl)lysine + NADH + H+ (R07618, EC 1.8.1.4). Catalysed by dihydrolipoyl dehydrogenase: lpdA (E1956_09280), lpdA (E1956_12130), lpdA (E1956_17485), E1956_31210.
Step 7: Succinyl-CoA <=> Succinate. ATP + Succinate + CoA <=> ADP + Orthophosphate + Succinyl-CoA (R00405, EC 6.2.1.5). Catalysed by succinyl-CoA synthetase alpha subunit: sucD (E1956_05830); succinyl-CoA synthetase beta subunit: sucC (E1956_05825). Alternatively: Succinyl-CoA + Acetate <=> Acetyl-CoA + Succinate (R10343, EC 2.8.3.18). Catalysed by succinyl-CoA:acetate CoA-transferase: E1956_23200, E1956_41735.
Step 8: Succinate <=> Fumarate. Quinone + Succinate <=> Hydroquinone + Fumarate (R02164, EC 1.3.5.1). Catalysed by succinate dehydrogenase flavoprotein subunit: E1956_26555; succinate dehydrogenase iron-sulfur subunit: E1956_26560; succinate dehydrogenase cytochrome b subunit: sdhC (E1956_26545); succinate dehydrogenase membrane anchor subunit: sdhD (E1956_26550).
Step 9: Fumarate <=> (S)-Malate. (S)-Malate <=> Fumarate + H2O (R01082, EC 4.2.1.2). Catalysed by fumarate hydratase, class I: E1956_08465; fumarate hydratase, class II: fumC (E1956_07675).
Step 10: (S)-Malate <=> Oxaloacetate. (S)-Malate + NAD+ <=> Oxaloacetate + NADH + H+ (R00342, EC 1.1.1.37). Catalysed by malate dehydrogenase: E1956_26535, E1956_42405.

[Tetrahydrofolate biosynthesis, GTP => THF (module M00126, complete in this genome)]
Step 1: GTP <=> Formamidopyrimidine nucleoside triphosphate. GTP + H2O <=> Formamidopyrimidine nucleoside triphosphate (R00428, EC 3.5.4.16). Catalysed by GTP cyclohydrolase IA: folE (E1956_19845); GTP cyclohydrolase IB: E1956_15630.
Step 2: Formamidopyrimidine nucleoside triphosphate <=> 2,5-Diaminopyrimidine nucleoside triphosphate. Formamidopyrimidine nucleoside triphosphate + H2O <=> 2,5-Diaminopyrimidine nucleoside triphosphate + Formate (R05046, EC 3.5.4.16). Catalysed by GTP cyclohydrolase IA: folE; GTP cyclohydrolase IB: E1956_15630.
Step 3: 2,5-Diaminopyrimidine nucleoside triphosphate <=> 2,5-Diamino-6-(5'-triphosphoryl-3',4'-trihydroxy-2'-oxopentyl)-amino-4-oxopyrimidine (R05048, EC 3.5.4.16). Catalysed by GTP cyclohydrolase IA: folE; GTP cyclohydrolase IB: E1956_15630.
Step 4: 2,5-Diamino-6-(5'-triphosphoryl-3',4'-trihydroxy-2'-oxopentyl)-amino-4-oxopyrimidine <=> 7,8-Dihydroneopterin 3'-triphosphate. 7,8-Dihydroneopterin 3'-triphosphate + H2O <=> 2,5-Diamino-6-(5'-triphosphoryl-3',4'-trihydroxy-2'-oxopentyl)-amino-4-oxopyrimidine (R04639, EC 3.5.4.16). Catalysed by GTP cyclohydrolase IA: folE; GTP cyclohydrolase IB: E1956_15630.
Step 5: 7,8-Dihydroneopterin 3'-triphosphate <=> Dihydroneopterin phosphate. 7,8-Dihydroneopterin 3'-triphosphate + H2O <=> Dihydroneopterin phosphate + Diphosphate (R04638, EC 3.6.1.67). Catalysed by dihydroneopterin triphosphate diphosphatase: nudB (E1956_05460).
Step 6: Dihydroneopterin phosphate <=> 7,8-Dihydroneopterin. Reaction R04621. No gene is listed for this step.
Step 7: 7,8-Dihydroneopterin <=> 6-(Hydroxymethyl)-7,8-dihydropterin. 7,8-Dihydroneopterin <=> Glycolaldehyde + 6-(Hydroxymethyl)-7,8-dihydropterin (R03504, EC 4.1.2.25). Catalysed by 7,8-dihydroneopterin aldolase/epimerase/oxygenase: E1956_03930, E1956_20470, E1956_31565.
Step 8: 6-(Hydroxymethyl)-7,8-dihydropterin <=> 6-Hydroxymethyl-7,8-dihydropterin diphosphate. ATP + 6-(Hydroxymethyl)-7,8-dihydropterin <=> AMP + 6-Hydroxymethyl-7,8-dihydropterin diphosphate (R03503, EC 2.7.6.3). Catalysed by 2-amino-4-hydroxy-6-hydroxymethyldihydropteridine diphosphokinase: folK (E1956_00250).
Step 9: From the product of step 7: 6-(Hydroxymethyl)-7,8-dihydropterin <=> Dihydropteroate. 6-(Hydroxymethyl)-7,8-dihydropterin + 4-Aminobenzoate <=> Dihydropteroate + H2O (R03066, EC 2.5.1.15). Catalysed by dihydropteroate synthase: folP (E1956_08140).
Step 10: From the product of step 8: 6-Hydroxymethyl-7,8-dihydropterin diphosphate <=> Dihydropteroate. 6-Hydroxymethyl-7,8-dihydropterin diphosphate + 4-Aminobenzoate <=> Diphosphate + Dihydropteroate (R03067, EC 2.5.1.15). Catalysed by dihydropteroate synthase: folP.
Step 11: Dihydropteroate <=> Dihydrofolate. ATP + Dihydropteroate + L-Glutamate <=> ADP + Orthophosphate + Dihydrofolate (R02237, EC 6.3.2.12, 6.3.2.17). Catalysed by dihydrofolate synthase / folylpolyglutamate synthase: folC (E1956_26700).
Step 12: Dihydrofolate <=> Tetrahydrofolate. Tetrahydrofolate + NAD+ <=> Dihydrofolate + NADH + H+ (R00936, EC 1.5.1.3). Catalysed by dihydrofolate reductase: E1956_07600. Alternatively: Tetrahydrofolate + NADP+ <=> Dihydrofolate + NADPH + H+ (R00939, EC 1.5.1.3). Catalysed by dihydrofolate reductase: E1956_07600.

[De novo purine biosynthesis, PRPP + glutamine => IMP (module M00048, complete in this genome)]
Step 1: 5-Phospho-alpha-D-ribose 1-diphosphate + L-Glutamine <=> 5-Phosphoribosylamine. 5-Phosphoribosylamine + Diphosphate + L-Glutamate <=> L-Glutamine + 5-Phospho-alpha-D-ribose 1-diphosphate + H2O (R01072, EC 2.4.2.14). Catalysed by amidophosphoribosyltransferase: purF (E1956_26715).
Step 2: 5-Phosphoribosylamine <=> 5'-Phosphoribosylglycinamide. ATP + 5-Phosphoribosylamine + Glycine <=> ADP + Orthophosphate + 5'-Phosphoribosylglycinamide (R04144, EC 6.3.4.13). Catalysed by phosphoribosylamine---glycine ligase: purD (E1956_13540).
